Fructose and mannose metabolism in Bordetella trematum
Subsystem of KBase model GCF_900078695.1, a genome-scale metabolic model of Bordetella trematum. It holds 3 reactions and 3 genes.
The model file names no subsystems; reactions are grouped by the subsystem or pathway that their identifiers have in BiGG, VMH, KEGG or MetaCyc, so a group may be only a fragment of its pathway.

1. D-Fructose 1-phosphate D-glyceraldehyde-3-phosphate-lyase, EC 4.1.2.13
   D-fructose-1-phosphate <-> Glycerone-phosphate + D-Glyceraldehyde  (cytosol)
   Genes: A6744_RS10890

2. D-Mannose 6-phosphate 1,6-phosphomutase, EC 5.4.2.8
   D-mannose-6-phosphate <-> D-Mannose1-phosphate  (cytosol)
   Genes: A6744_RS08900

3. GDP:D-mannose-1-phosphate guanylyltransferase, EC 2.7.7.22
   GDP + D-Mannose1-phosphate <-> Phosphate + GDP-mannose  (cytosol)
   Genes: A6744_RS12045

Genes: A6744_RS10890, A6744_RS12045, A6744_RS08900